One subsystem of AGORA2 Haemophilus influenzae F3031, a genome-scale metabolic model of Haemophilus influenzae F3031, version 2.01: 13 reactions and 14 genes.
Reactions are grouped by the subsystem they have in other AGORA2 strains.

1. aspartate kinase, irreversible
   L-aspartate + ATP → 4-Phospho-L-aspartate + ADP  (cytoplasm)
   Genes: 866630.3.1012.peg or 866630.3.130.peg

2. aspartate-semialdehyde dehydrogenase, EC 1.2.1.11
   L-Aspartate 4-semialdehyde + NADP+ + phosphate ⇌ 4-Phospho-L-aspartate + H+ + NADPH  (cytoplasm)
   Genes: 866630.3.1600_2.peg or 866630.3.728_3.peg

3. Choline sulfate sulfohydrolase, EC 3.1.6.6
   Choline sulfate + H2O → Choline + H+ + sulfate  (cytoplasm)
   Genes: HIBPF_RS10075

4. glycine-cleavage complex, EC 1.8.1.4
   Dihydrolipolprotein + NAD+ → H+ + Lipoylprotein + NADH  (cytoplasm)
   Genes: HIBPF_RS02885

5. homoserine dehydrogenase (NADH), EC 1.1.1.3
   L-homoserine + NAD+ ⇌ L-Aspartate 4-semialdehyde + H+ + NADH  (cytoplasm)
   Genes: 866630.3.130_1.peg

6. homoserine dehydrogenase (NADPH), EC 1.1.1.3
   L-homoserine + NADP+ ⇌ L-Aspartate 4-semialdehyde + H+ + NADPH  (cytoplasm)
   Genes: 866630.3.130.peg

7. homoserine kinase, EC 2.7.1.39
   ATP + L-homoserine → ADP + H+ + O-phosphonato-L-homoserine(2-)  (cytoplasm)
   Genes: 866630.3.129_6.peg

8. Threonine Synthase, EC 4.2.3.1
   H2O + O-phosphonato-L-homoserine(2-) → phosphate + L-threonine  (cytoplasm)
   Genes: 866630.3.128.peg

9. L-Threonine Deaminase, EC 4.3.1.19
   L-threonine → 2-Oxobutanoate + Ammonium  (cytoplasm)
   Genes: 866630.3.1533_3.peg

10. 3-Phospho-D-glycerateNAD+ 2-oxidoreductase, EC 1.1.1.95
   3-Phospho-D-glycerate + NAD+ ⇌ 3-phosphonatooxypyruvate(3-) + H+ + NADH  (cytoplasm)
   Genes: 866630.3.1818.peg

11. Phosphoserine Transaminase, EC 2.6.1.52
   3-phosphonatooxypyruvate(3-) + L-glutamate → 2-Oxoglutarate + O-Phospho-L-serine  (cytoplasm)
   Genes: 866630.3.1083_2.peg

12. Phosphoserine Phosphatase (L-Serine), EC 3.1.3.3
   H2O + O-Phospho-L-serine → phosphate + L-serine  (cytoplasm)
   Genes: 866630.3.1214_4.peg

13. Glycine Hydroxymethyltransferase, Reversible, EC 2.1.2.1
   L-serine + 5,6,7,8-Tetrahydrofolate ⇌ Glycine + H2O + 5,10-Methylenetetrahydrofolate  (cytoplasm)
   Genes: 866630.3.1389.peg

Subsystem: Glycine, serine, alanine, and threonine metabolism